PWY-8440 in an organism or community that the file does not name
Subsystem of SGB_008 (petemeng/metagenomics-best-practices), a genome-scale metabolic model of an organism or community that the file does not name. It holds 11 reactions and 2 genes.
The model file names no subsystems; reactions are grouped by the subsystem or pathway that their identifiers have in BiGG, VMH, KEGG or MetaCyc, so a group may be only a fragment of its pathway.

- Phosphate + Adenosine <=> Adenine + Ribose 1-phosphate in the cytosol. Adenosine:phosphate alpha-D-ribosyltransferase (EC 2.4.2.1), encoded by SGB_008__k141_40751_2 or SGB_008__k141_55872_6.
- Phosphate + Deoxyadenosine <=> Adenine + deoxyribose-1-phosphate in the cytosol. Deoxyadenosine:orthophosphate ribosyltransferase (EC 2.4.2.1), encoded by SGB_008__k141_40751_2 or SGB_008__k141_55872_6.
- Phosphate + Deoxyguanosine <=> Guanine + deoxyribose-1-phosphate in the cytosol. Deoxyguanosine:orthophosphate ribosyltransferase (EC 2.4.2.1), encoded by SGB_008__k141_40751_2 or SGB_008__k141_55872_6.
- Phosphate + Guanosine <=> Guanine + Ribose 1-phosphate in the cytosol. guanosine:phosphate alpha-D-ribosyltransferase (EC 2.4.2.1), encoded by SGB_008__k141_40751_2 or SGB_008__k141_55872_6.
- Phosphate + Inosine <=> Ribose 1-phosphate + HYXN in the cytosol. inosine:phosphate alpha-D-ribosyltransferase (EC 2.4.2.1), encoded by SGB_008__k141_40751_2 or SGB_008__k141_55872_6.
- Phosphate + Deoxyinosine <=> HYXN + deoxyribose-1-phosphate in the cytosol. Deoxyinosine:orthophosphate ribosyltransferase (EC 2.4.2.1), encoded by SGB_008__k141_40751_2 or SGB_008__k141_55872_6.
- Phosphate + Deoxyuridine <=> deoxyribose-1-phosphate + Uracil in the cytosol. deoxyuridine:orthophosphate 2-deoxy-D-ribosyltransferase (EC 2.4.2.1), encoded by SGB_008__k141_40751_2 or SGB_008__k141_55872_6.
- Phosphate + Nebularine <=> Ribose 1-phosphate + Purine in the cytosol. purine-nucleoside:phosphate ribosyltransferase (EC 2.4.2.1), encoded by SGB_008__k141_40751_2 or SGB_008__k141_55872_6.
- Phosphate + N-Ribosylnicotinamide => H+ + Ribose 1-phosphate + Nicotinamide in the cytosol. N-Ribosylnicotinamide:orthophosphate ribosyltransferase (EC 2.4.2.1), encoded by SGB_008__k141_40751_2 or SGB_008__k141_55872_6.
- Phosphate + Nicotinate D-ribonucleoside => H+ + Ribose 1-phosphate + Niacin in the cytosol. Nicotinate D-ribonucleoside:orthophosphate ribosyltransferase (EC 2.4.2.1), encoded by SGB_008__k141_40751_2 or SGB_008__k141_55872_6.
- Phosphate + Xanthosine => Ribose 1-phosphate + XAN in the cytosol. Xanthosine:orthophosphate ribosyltransferase (EC 2.4.2.1), encoded by SGB_008__k141_40751_2 or SGB_008__k141_55872_6.